Tyrosine metabolism in Salmonella enterica subsp enterica serovar Enteritidis str CDC 2010K 1444
Subsystem of AGORA2 Salmonella enterica subsp enterica serovar Enteritidis str CDC 2010K 1444, a genome-scale metabolic model of Salmonella enterica subsp enterica serovar Enteritidis str CDC 2010K 1444, version 2.01. It holds 14 reactions and 17 genes.

- 3-Hydroxyphenylacetate + H+ + NADH + O2 => (3,4-dihydroxyphenyl)acetate + H2O + NAD+ in the cytosol. 3-Hydroxyphenylacetate,NADH:oxygen oxidoreductase (3-hydroxylating) (EC 1.14.13.3), encoded by SEEE1444_RS40935. MetaNetX MNXR15304.
- (3,4-dihydroxyphenyl)acetate + O2 => 5-Carboxymethyl-2-hydroxymuconate semialdehyde + H+ in the cytosol. 3,4-dihydroxyphenylacetate 2,3-dioxygenase (EC 1.13.11.15), encoded by SEEE1444_RS40955. MetaNetX MNXR56777.
- 5-Carboxymethyl-2-hydroxymuconate semialdehyde + H2O + NAD+ => 5-Carboxymethyl-2-hydroxymuconate + 2 H+ + NADH in the cytosol. 4 carboxy 2 hydroxymuconate 6 semialdehyde dehydrogenase (EC 1.1.1.312), encoded by SEEE1444_RS40950. MetaNetX MNXR56603.
- 5-Carboxymethyl-2-hydroxymuconate <=> 5-Carboxy-2-oxohept-3-enedioate in the cytosol. 5 carboxymethyl 2 hydroxymuconate delta isomerase (EC 5.3.3.10), encoded by SEEE1444_RS40960. MetaNetX MNXR81415.
- 5-Carboxy-2-oxohept-3-enedioate + H+ => 2-Hydroxyhepta-2-4-dienedioate + CO2 in the cytosol. 5 carboxy 2 oxohept 3 enedioate decarboxylation (EC 4.1.1.68), encoded by SEEE1444_RS40945. MetaNetX MNXR85217.
- 2-Hydroxyhepta-2-4-dienedioate <=> 2-Oxohept-3-ene-1,7-dioate in the cytosol. 2-hydroxyhepta-2,4-diene-1,7-dioate isomerase (EC 4.1.1.68), encoded by SEEE1444_RS40945. MetaNetX MNXR85184.
- 2-Oxohept-3-ene-1,7-dioate + H2O => 2,4-Dihydroxyhept-2-enedioate in the cytosol. 2-oxo-hept-3-ene-1,7-dioate hydratase (EC 4.2.1.-), encoded by SEEE1444_RS40965. MetaNetX MNXR83522.
- 2,4-Dihydroxyhept-2-enedioate => Pyruvate + Succinic semialdehyde in the cytosol. 2,4-dihydroxyhept-2-ene-1,7-dioic acid aldolase (EC 4.1.2.52), encoded by SEEE1444_RS40970. MetaNetX MNXR59271.
- 4-hydroxyphenylacetate + H+ + NADH + O2 => (3,4-dihydroxyphenyl)acetate + H2O + NAD+ in the cytosol. 4-hydroxyphenylacetate,nadh[c]:oxygen oxidoreductase (3-hydroxylating) (EC 1.14.13.3), encoded by SEEE1444_RS40935. MetaNetX MNXR72011.
- L-Arogenate + NAD+ <=> CO2 + NADH + L-tyrosine in the cytosol. Arogenate dehydrogenase (NAD+) (EC 1.3.1.43), encoded by 886716.3.1608_10_23.peg. MetaNetX MNXR7251.
- S-Adenosyl-L-methionine + NADPH + L-tyrosine <=> 5-Deoxyadenosine + H+ + Iminoglycine + L-methionine + NADP+ + p-Cresol in the cytosol. 2-iminoacetate synthase, encoded by 886716.3.3315.peg.
- 2-Oxoglutarate + L-tyrosine <=> 3-(4-hydroxyphenyl)pyruvate + L-glutamate in the cytosol. Tyrosine Transaminase (EC 2.6.1.1, 2.6.1.5, 2.6.1.57, 2.6.1.9), encoded by 886716.3.1717_21.peg or 886716.3.2140_21.peg or 886716.3.2184_21.peg or 886716.3.2735_20.peg or 886716.3.3536_21.peg or 886716.3.499_21.peg or 886716.3.881_16.peg. KEGG R00734; MetaNetX MNXR105000.
- NAD+ + Prephenate => 3-(4-hydroxyphenyl)pyruvate + CO2 + NADH in the cytosol. prephenate dehydrogenase (EC 1.3.1.12), encoded by 886716.3.1608_10_23.peg. MetaNetX MNXR4402.
- NADP+ + Prephenate => 3-(4-hydroxyphenyl)pyruvate + CO2 + NADPH in the cytosol. PrephenateNADP+ oxidoreductase(decarboxylating) (EC 1.3.1.13), encoded by SEEE1444_RS31730. MetaNetX MNXR4403.

Genes: 886716.3.3315.peg, SEEE1444_RS40935, SEEE1444_RS40950, SEEE1444_RS40945, SEEE1444_RS40960, SEEE1444_RS40970, SEEE1444_RS40955, 886716.3.1608_10_23.peg, SEEE1444_RS40965, SEEE1444_RS31730, 886716.3.1717_21.peg, 886716.3.2140_21.peg, 886716.3.2184_21.peg, 886716.3.2735_20.peg, 886716.3.3536_21.peg, 886716.3.499_21.peg, 886716.3.881_16.peg